Transport of unknown mechanism in an organism or community that the file does not name
Subsystem of carveme_model (C-CoMP-STC/GEM-mit1002), a genome-scale metabolic model of an organism or community that the file does not name. It holds 1 reaction.
The model file names no subsystems; reactions are grouped by the subsystem or pathway that their identifiers have in BiGG, VMH, KEGG or MetaCyc, so a group may be only a fragment of its pathway.

Boundary reactions, extracellular space, both ways: Thiamin.